One subsystem of 1262868.0 (lanl/friendlyNets), a genome-scale metabolic model of Cryptobacterium sp. CAG:338: 3 reactions and 3 genes.
The model file names no subsystems; reactions are grouped by the subsystem or pathway that their identifiers have in BiGG, VMH, KEGG or MetaCyc, so a group may be only a fragment of its pathway.

reaction | equation | compartment | EC | gene rule | PMID
(R,R)-tartrate hydro-lyase (oxaloacetate-forming) | Tartrate => H2O + Oxaloacetate | cytosol | 4.2.1.32 | CDD77831.1 or CDD77829.1 | -
2-Phosphoglycolate phosphohydrolase | 2-Phosphoglycolate + H2O => Glycolate + Phosphate | cytosol | 3.1.3.18 | CDD77104.1 | -
10-Formyltetrahydrofolate amidohydrolase | H2O + 10-Formyltetrahydrofolate => Formate + H+ + Tetrahydrofolate | cytosol | 3.5.1.10 | - | -

Subsystem: Glyoxylate and dicarboxylate metabolism